Cardiolipin Biosynthesis CL(8:0/13:0/i-18:0/i-18:0) (SMP0307109)

Organism: Mus musculus
Category: Metabolite Pathway / Metabolic

Description:
Cardiolipin (CL) is an important component of the inner mitochondrial membrane where it constitutes about 20% of the total lipid composition. It is essential for the optimal function of numerous enzymes that are involved in mitochondrial energy metabolism (Wikipedia). Cardiolipin biosynthesis occurs mainly in the mitochondria, but there also exists an alternative synthesis route for CDP-diacylglycerol that takes place in the endoplasmic reticulum. This second route may supplement this pathway. All membrane-localized enzymes are coloured dark green in the image. First, dihydroxyacetone phosphate (or glycerone phosphate) from glycolysis is used by the cytosolic enzyme glycerol-3-phosphate dehydrogenase [NAD(+)] to synthesize sn-glycerol 3-phosphate. Second, the mitochondrial outer membrane enzyme glycerol-3-phosphate acyltransferase esterifies an acyl-group to the sn-1 position of sn-glycerol 3-phosphate to form 1-acyl-sn-glycerol 3-phosphate (lysophosphatidic acid or LPA). Third, the enzyme 1-acyl-sn-glycerol-3-phosphate acyltransferase converts LPA into phosphatidic acid (PA or 1,2-diacyl-sn-glycerol 3-phosphate) by esterifying an acyl-group to the sn-2 position of the glycerol backbone. PA is then transferred to the inner mitochondrial membrane to continue cardiolipin synthesis. Fourth, magnesium-dependent phosphatidate cytidylyltransferase catalyzes the conversion of PA into CDP-diacylglycerol. Fifth, CDP-diacylglycerol--glycerol-3-phosphate 3-phosphatidyltransferase synthesizes phosphatidylglycerophosphate (PGP). Sixth, phosphatidylglycerophosphatase and protein-tyrosine phosphatase dephosphorylates PGP to form phosphatidylglycerol (PG). Last, cardiolipin synthase catalyzes the synthesis of cardiolipin by transferring a phosphatidyl group from a second CDP-diacylglycerol to PG. It requires a divalent metal cation cofactor.

Reactions among these elements:
1. Dihydroxyacetone phosphate + NADH => Glycerol 3-phosphate + NAD; enzyme: Glycerol-3-phosphate dehydrogenase [NAD(+)], cytoplasmic (Gpd1)
2. Octanoyl-CoA + Glycerol 3-phosphate => Coenzyme A + LysoPA(8:0/0:0); enzyme: Glycerol-3-phosphate acyltransferase (Gpam)
3. LysoPA(8:0/0:0) + Tridecanoyl-CoA => Coenzyme A + PA(8:0/13:0); enzyme: 1-Acyl-sn-glycerol-3-phosphate acyltransferase epsilon

Proteins:
Glycerol-3-phosphate dehydrogenase [NAD(+)], cytoplasmic (Gpd1, P13707); Glycerol-3-phosphate dehydrogenase [NAD(+)], cytoplasmic (Gpd1, Q5DTS5); 1-Acyl-sn-glycerol-3-phosphate acyltransferase epsilon (Agpat5, Q9D1E8); 1-acyl-sn-glycerol-3-phosphate acyltransferase epsilon (Agpat5, Q8CGN6); Phosphatidate cytidylyltransferase 2 (Cds2, Q99L43); Phosphatidate cytidylyltransferase 2 (Cds2, Q6NSU1); CDP-diacylglycerol--glycerol-3-phosphate 3-phosphatidyltransferase, mitochondrial (Pgs1, Q8BHF7); CDP-diacylglycerol--glycerol-3-phosphate 3-phosphatidyltransferase, mitochondrial (Pgs1, Q8R4R7); Phosphatidylglycerophosphatase and protein-tyrosine phosphatase 1 (Ptpmt1, Q66GT5); Phosphatidylglycerophosphatase and protein-tyrosine phosphatase 1 (Ptpmt1, Q9D622); Glycerol-3-phosphate acyltransferase; Cardiolipin synthase

Genes in the diagram:
Gpam, Crls1

Metabolites:
CDP-DG(i-18:0/i-18:0); Coenzyme A; Cytidine monophosphate; Cytidine triphosphate; Dihydroxyacetone phosphate; Glycerol 3-phosphate; Hydrogen Ion; LysoPA(8:0/0:0); NAD; NADH; Octanoyl-CoA; PA(8:0/13:0); PG(16:0/16:0); Phosphate; Pyrophosphate; Tridecanoyl-CoA; Water

References:
PMID 3027100, PMID 3755721, PMID 3015943, PMID 1721057, PMID 16682971, PMID 16141072